A KEGG organism pathway
Organism: Thalassolituus oleivorans R6-15 (Prokaryotes > Bacteria > other Gammaproteobacteria > Thalassolituus)
The steps and any description are KEGG's general ones. This genome's genes are matched to them by orthology.

Reaction sequence 1:
1. 5-Phospho-alpha-D-ribose 1-diphosphate + L-Glutamine => 5-Phosphoribosylamine. 5-Phosphoribosylamine + Diphosphate + L-Glutamate <=> L-Glutamine + 5-Phospho-alpha-D-ribose 1-diphosphate + H2O (R01072, EC 2.4.2.14). Catalysed by amidophosphoribosyltransferase: R615_09810.
2. 5-Phosphoribosylamine => 5'-Phosphoribosylglycinamide. ATP + 5-Phosphoribosylamine + Glycine <=> ADP + Orthophosphate + 5'-Phosphoribosylglycinamide (R04144, EC 6.3.4.13). Catalysed by phosphoribosylamine---glycine ligase: R615_03415.
3. 5'-Phosphoribosylglycinamide => 5'-Phosphoribosyl-N-formylglycinamide. 10-Formyltetrahydrofolate + 5'-Phosphoribosylglycinamide <=> Tetrahydrofolate + 5'-Phosphoribosyl-N-formylglycinamide (R04325, EC 2.1.2.2). Catalysed by phosphoribosylglycinamide formyltransferase 1: R615_06395. Alternatively: Formate + ATP + 5'-Phosphoribosylglycinamide <=> ADP + Orthophosphate + 5'-Phosphoribosyl-N-formylglycinamide (R06974, EC 6.3.1.21). Catalysed by phosphoribosylglycinamide formyltransferase 2: purT (R615_10695).
4. 5'-Phosphoribosyl-N-formylglycinamide => 2-(Formamido)-N1-(5'-phosphoribosyl)acetamidine. ATP + 5'-Phosphoribosyl-N-formylglycinamide + L-Glutamine + H2O <=> ADP + Orthophosphate + 2-(Formamido)-N1-(5'-phosphoribosyl)acetamidine + L-Glutamate (R04463, EC 6.3.5.3). Catalysed by phosphoribosylformylglycinamidine synthase: R615_04410.
5. 2-(Formamido)-N1-(5'-phosphoribosyl)acetamidine => Aminoimidazole ribotide. ATP + 2-(Formamido)-N1-(5'-phosphoribosyl)acetamidine <=> ADP + Orthophosphate + Aminoimidazole ribotide (R04208, EC 6.3.3.1). Catalysed by phosphoribosylformylglycinamidine cyclo-ligase: R615_06400.
6. Aminoimidazole ribotide => 5-Carboxyamino-1-(5-phospho-D-ribosyl)imidazole. ATP + Aminoimidazole ribotide + HCO3- <=> ADP + Orthophosphate + 5-Carboxyamino-1-(5-phospho-D-ribosyl)imidazole (R07404, EC 6.3.4.18). Catalysed by 5-(carboxyamino)imidazole ribonucleotide synthase: R615_06870.
7. 5-Carboxyamino-1-(5-phospho-D-ribosyl)imidazole <=> 1-(5-Phospho-D-ribosyl)-5-amino-4-imidazolecarboxylate (R07405, EC 5.4.99.18). Catalysed by 5-(carboxyamino)imidazole ribonucleotide mutase: R615_06875.
8. 1-(5-Phospho-D-ribosyl)-5-amino-4-imidazolecarboxylate <=> 1-(5'-Phosphoribosyl)-5-amino-4-(N-succinocarboxamide)-imidazole. ATP + 1-(5-Phospho-D-ribosyl)-5-amino-4-imidazolecarboxylate + L-Aspartate <=> ADP + Orthophosphate + 1-(5'-Phosphoribosyl)-5-amino-4-(N-succinocarboxamide)-imidazole (R04591, EC 6.3.2.6). Catalysed by phosphoribosylaminoimidazole-succinocarboxamide synthase: R615_07035.
9. 1-(5'-Phosphoribosyl)-5-amino-4-(N-succinocarboxamide)-imidazole <=> 1-(5'-Phosphoribosyl)-5-amino-4-imidazolecarboxamide. 1-(5'-Phosphoribosyl)-5-amino-4-(N-succinocarboxamide)-imidazole <=> Fumarate + 1-(5'-Phosphoribosyl)-5-amino-4-imidazolecarboxamide (R04559, EC 4.3.2.2). Catalysed by adenylosuccinate lyase: R615_08140.
10. 1-(5'-Phosphoribosyl)-5-amino-4-imidazolecarboxamide => 1-(5'-Phosphoribosyl)-5-formamido-4-imidazolecarboxamide. 10-Formyltetrahydrofolate + 1-(5'-Phosphoribosyl)-5-amino-4-imidazolecarboxamide <=> Tetrahydrofolate + 1-(5'-Phosphoribosyl)-5-formamido-4-imidazolecarboxamide (R04560, EC 2.1.2.3). Catalysed by phosphoribosylaminoimidazolecarboxamide formyltransferase / IMP cyclohydrolase: R615_03420.
11. 1-(5'-Phosphoribosyl)-5-formamido-4-imidazolecarboxamide <=> IMP. IMP + H2O <=> 1-(5'-Phosphoribosyl)-5-formamido-4-imidazolecarboxamide (R01127, EC 3.5.4.10). Catalysed by phosphoribosylaminoimidazolecarboxamide formyltransferase / IMP cyclohydrolase: R615_03420.

Reaction sequence 2 (genes listed for only part of it):
1. AMP => IMP. Reaction R00181. No gene is listed for this step.
2. IMP => Inosine. IMP + H2O <=> Inosine + Orthophosphate (R01126, EC 3.1.3.5, 3.1.3.-). Catalysed by 5'/3'-nucleotidase: R615_02305; 5'-nucleotidase / UDP-sugar diphosphatase: R615_06455; GMP/IMP 5'-nucleotidase: R615_17005.
3. From the substrate of step 1: AMP => Adenosine. AMP + H2O <=> Adenosine + Orthophosphate (R00183, EC 3.1.3.5). Catalysed by 5'/3'-nucleotidase: R615_02305; 5'-nucleotidase / UDP-sugar diphosphatase: R615_06455.
4. Adenosine => Inosine. Adenosine + H2O <=> Inosine + Ammonia (R01560, EC 3.5.4.4). Catalysed by adenosine deaminase: R615_15505; purine-nucleoside/S-methyl-5'-thioadenosine phosphorylase / adenosine deaminase: R615_03385.
5. Inosine <=> Hypoxanthine. Inosine + Orthophosphate <=> Hypoxanthine + alpha-D-Ribose 1-phosphate (R01863, EC 2.4.2.1). Catalysed by purine-nucleoside/S-methyl-5'-thioadenosine phosphorylase / adenosine deaminase: R615_03385; purine/pyrimidine-nucleoside phosphorylase: R615_04220.
6. Hypoxanthine => Xanthine. Hypoxanthine + NAD+ + H2O <=> Xanthine + NADH + H+ (R01768, EC 1.17.1.4). Catalysed by xanthine dehydrogenase small subunit: R615_15480; xanthine dehydrogenase large subunit: R615_15475.
7. Xanthine => Urate. Xanthine + NAD+ + H2O <=> Urate + NADH + H+ (R02103, EC 1.17.1.4). Catalysed by xanthine dehydrogenase small subunit: R615_15480; xanthine dehydrogenase large subunit: R615_15475.

Reaction sequence 3:
1. IMP => Xanthosine 5'-phosphate. IMP + NAD+ + H2O <=> Xanthosine 5'-phosphate + NADH + H+ (R01130, EC 1.1.1.205). Catalysed by IMP dehydrogenase: R615_11150.
2. Xanthosine 5'-phosphate => GMP. ATP + Xanthosine 5'-phosphate + Ammonia <=> AMP + Diphosphate + GMP (R01230, EC 6.3.5.2). Catalysed by GMP synthase (glutamine-hydrolysing): guaA (R615_11145). Alternatively: ATP + Xanthosine 5'-phosphate + L-Glutamine + H2O <=> AMP + Diphosphate + GMP + L-Glutamate (R01231, EC 6.3.5.2). Catalysed by GMP synthase (glutamine-hydrolysing): guaA.
3. GMP <=> GDP. ATP + GMP <=> ADP + GDP (R00332, EC 2.7.4.8). Catalysed by guanylate kinase: R615_00885.
4. GDP <=> GTP. ATP + GDP <=> ADP + GTP (R00330, EC 2.7.4.6). Catalysed by nucleoside-diphosphate kinase: R615_12645.

Reaction sequence 4:
1. IMP => N6-(1,2-Dicarboxyethyl)-AMP. GTP + IMP + L-Aspartate <=> GDP + Orthophosphate + N6-(1,2-Dicarboxyethyl)-AMP (R01135, EC 6.3.4.4). Catalysed by adenylosuccinate synthase: R615_02525.
2. N6-(1,2-Dicarboxyethyl)-AMP => AMP. N6-(1,2-Dicarboxyethyl)-AMP <=> Fumarate + AMP (R01083, EC 4.3.2.2). Catalysed by adenylosuccinate lyase: R615_08140.
3. AMP <=> ADP. ATP + AMP <=> 2 ADP (R00127, EC 2.7.4.3). Catalysed by adenylate kinase: R615_12715.
4. ADP <=> ATP. ATP + NDP <=> ADP + Nucleoside triphosphate (R00331, EC 2.7.4.6). Catalysed by nucleoside-diphosphate kinase: R615_12645.

Reaction sequence 5:
1. ADP => dADP. dADP + Thioredoxin disulfide + H2O <=> Thioredoxin + ADP (R02017, EC 1.17.4.1). Catalysed by ribonucleoside-diphosphate reductase alpha chain: R615_05335; ribonucleoside-diphosphate reductase beta chain: R615_05330.
2. dADP <=> dATP. ATP + dADP <=> ADP + dATP (R01137, EC 2.7.4.6). Catalysed by nucleoside-diphosphate kinase: R615_12645.
3. New starting compound: GDP => dGDP. dGDP + Thioredoxin disulfide + H2O <=> GDP + Thioredoxin (R02019, EC 1.17.4.1). Catalysed by ribonucleoside-diphosphate reductase alpha chain: R615_05335; ribonucleoside-diphosphate reductase beta chain: R615_05330.
4. dGDP <=> dGTP. ATP + dGDP <=> ADP + dGTP (R01857, EC 2.7.4.6). Catalysed by nucleoside-diphosphate kinase: R615_12645.
5. New starting compound: CDP => dCDP. dCDP + Thioredoxin disulfide + H2O <=> Thioredoxin + CDP (R02024, EC 1.17.4.1). Catalysed by ribonucleoside-diphosphate reductase alpha chain: R615_05335; ribonucleoside-diphosphate reductase beta chain: R615_05330.
6. dCDP => dCTP. ATP + dCDP <=> ADP + dCTP (R02326, EC 2.7.4.6). Catalysed by nucleoside-diphosphate kinase: R615_12645.
7. New starting compound: UDP => dUDP. dUDP + Thioredoxin disulfide + H2O <=> Thioredoxin + UDP (R02018, EC 1.17.4.1). Catalysed by ribonucleoside-diphosphate reductase alpha chain: R615_05335; ribonucleoside-diphosphate reductase beta chain: R615_05330.
8. dUDP => dUTP. ATP + dUDP <=> ADP + dUTP (R02331, EC 2.7.4.6). Catalysed by nucleoside-diphosphate kinase: R615_12645.

Reaction sequence 6:
1. GMP => Guanosine. GMP + H2O <=> Guanosine + Orthophosphate (R01227, EC 3.1.3.5, 3.1.3.-). Catalysed by 5'/3'-nucleotidase: R615_02305; 5'-nucleotidase / UDP-sugar diphosphatase: R615_06455; GMP/IMP 5'-nucleotidase: R615_17005.
2. Guanosine <=> Guanine. Guanosine + Orthophosphate <=> Guanine + alpha-D-Ribose 1-phosphate (R02147, EC 2.4.2.1). Catalysed by purine-nucleoside/S-methyl-5'-thioadenosine phosphorylase / adenosine deaminase: R615_03385; purine/pyrimidine-nucleoside phosphorylase: R615_04220.
3. Guanine => Xanthine. Guanine + H2O <=> Xanthine + Ammonia (R01676, EC 3.5.4.3). Catalysed by guanine deaminase: R615_15445.
4. Xanthine => Urate. Reaction R02103 (R615_15480, R615_15475), as in step 7 of reaction sequence 2.

Reaction sequence 7 (genes listed for only part of it):
1. Xanthine => Urate. Reaction R02103 (R615_15480, R615_15475), as in step 7 of reaction sequence 2.
2. Urate => 5-Hydroxyisourate. Reaction R02106 or R09514. No gene is listed for this step.
3. 5-Hydroxyisourate => 5-Hydroxy-2-oxo-4-ureido-2,5-dihydro-1H-imidazole-5-carboxylate. 5-Hydroxyisourate + H2O <=> 5-Hydroxy-2-oxo-4-ureido-2,5-dihydro-1H-imidazole-5-carboxylate (R06601, EC 3.5.2.17). Catalysed by 5-hydroxyisourate hydrolase: R615_15455.
4. 5-Hydroxy-2-oxo-4-ureido-2,5-dihydro-1H-imidazole-5-carboxylate => (S)-Allantoin. 5-Hydroxy-2-oxo-4-ureido-2,5-dihydro-1H-imidazole-5-carboxylate <=> (S)-Allantoin + CO2 (R06604, EC 4.1.1.97). Catalysed by 2-oxo-4-hydroxy-4-carboxy-5-ureidoimidazoline decarboxylase: R615_15460.
5. (S)-Allantoin <=> Allantoate. (S)-Allantoin + H2O <=> Allantoate (R02425, EC 3.5.2.5). Catalysed by allantoinase: R615_15435.
6. Allantoate <=> Urea. Allantoate + H2O <=> (S)-Ureidoglycolate + Urea (R02422, EC 3.5.3.4). Catalysed by allantoicase: R615_15465.

Further reactions:
- D-Ribose 5-phosphate => 5-Phospho-alpha-D-ribose 1-diphosphate. ATP + D-Ribose 5-phosphate <=> AMP + 5-Phospho-alpha-D-ribose 1-diphosphate (R01049, EC 2.7.6.1). Catalysed by ribose-phosphate pyrophosphokinase: R615_13265, R615_04110.
- AMP => Adenine. AMP + H2O <=> Adenine + D-Ribose 5-phosphate (R00182, EC 3.2.2.4). Catalysed by pyrimidine/purine-5'-nucleotide nucleosidase: R615_14265.
- Adenine => Hypoxanthine. Adenine + H2O <=> Hypoxanthine + Ammonia (R01244, EC 3.5.4.2). Catalysed by adenine deaminase: R615_05590.
- Hypoxanthine => IMP. IMP + Diphosphate <=> Hypoxanthine + 5-Phospho-alpha-D-ribose 1-diphosphate (R01132, EC 2.4.2.8). Catalysed by hypoxanthine phosphoribosyltransferase: R615_10805.
- dAMP <=> dADP. ATP + dAMP <=> ADP + dADP (R01547, EC 2.7.4.3). Catalysed by adenylate kinase: R615_12715.
- dAMP <=> Deoxyadenosine. dAMP + H2O <=> Deoxyadenosine + Orthophosphate (R02088, EC 3.1.3.5). Catalysed by 5'/3'-nucleotidase: R615_02305; 5'-nucleotidase / UDP-sugar diphosphatase: R615_06455.
- Deoxyadenosine => Deoxyinosine. Deoxyadenosine + H2O <=> Deoxyinosine + Ammonia (R02556, EC 3.5.4.4). Catalysed by adenosine deaminase: R615_15505.
- Adenosine <=> Adenine. Adenosine + Orthophosphate <=> Adenine + alpha-D-Ribose 1-phosphate (R01561, EC 2.4.2.1). Catalysed by purine-nucleoside/S-methyl-5'-thioadenosine phosphorylase / adenosine deaminase: R615_03385; purine/pyrimidine-nucleoside phosphorylase: R615_04220.
- Xanthine => Xanthosine 5'-phosphate. Xanthosine 5'-phosphate + Diphosphate <=> Xanthine + 5-Phospho-alpha-D-ribose 1-diphosphate (R02142, EC 2.4.2.8). Catalysed by hypoxanthine phosphoribosyltransferase: R615_10805.
- Xanthosine 5'-phosphate => Xanthosine. Xanthosine 5'-phosphate + H2O <=> Xanthosine + Orthophosphate (R02719, EC 3.1.3.5). Catalysed by 5'/3'-nucleotidase: R615_02305; 5'-nucleotidase / UDP-sugar diphosphatase: R615_06455.
- Xanthosine <=> Xanthine. Xanthosine + Orthophosphate <=> Xanthine + alpha-D-Ribose 1-phosphate (R02297, EC 2.4.2.1). Catalysed by purine/pyrimidine-nucleoside phosphorylase: R615_04220.
- (S)-Ureidoglycolate <=> Urea + Glyoxylate. (S)-Ureidoglycolate <=> Glyoxylate + Urea (R00776, EC 4.3.2.3). Catalysed by ureidoglycolate lyase: R615_15450.
- Urea => HCO3- + Ammonia. Urea + 2 H2O <=> HCO3- + 2 Ammonia (R13420, EC 3.5.1.5). Catalysed by urease subunit alpha: ureC (R615_12550); urease subunit beta: ureB (R615_12545); urease subunit gamma: ureA (R615_12540).
- P1,P4-Bis(5'-adenosyl)tetraphosphate => ADP. P1,P4-Bis(5'-adenosyl)tetraphosphate + H2O <=> 2 ADP (R00125, EC 3.6.1.41). Catalysed by bis(5'-nucleosyl)-tetraphosphatase (symmetrical): R615_14425.
- ATP => AMP. ATP + H2O <=> AMP + Diphosphate (R00087, EC 3.6.1.9). Catalysed by nucleoside triphosphate diphosphatase: R615_12725.
- ATP => 3',5'-Cyclic AMP. ATP <=> 3',5'-Cyclic AMP + Diphosphate (R00089, EC 4.6.1.1). Catalysed by adenylate cyclase: R615_10630, R615_02260, R615_02365, R615_08055; adenylate cyclase, class 1: R615_01200.
- 3',5'-Cyclic AMP => AMP. 3',5'-Cyclic AMP + H2O <=> AMP (R00191, EC 3.1.4.53). Catalysed by 3',5'-cyclic-AMP phosphodiesterase: R615_00140.
- Guanine => GMP. GMP + Diphosphate <=> Guanine + 5-Phospho-alpha-D-ribose 1-diphosphate (R01229, EC 2.4.2.8). Catalysed by hypoxanthine phosphoribosyltransferase: R615_10805.
- dGTP => dGMP. dGTP + H2O <=> dGMP + Diphosphate (R01855, EC 3.6.1.-). Catalysed by XTP/dITP diphosphohydrolase: R615_16530.
- dGMP <=> Deoxyguanosine. dGMP + H2O <=> Deoxyguanosine + Orthophosphate (R01968, EC 3.1.3.5). Catalysed by 5'/3'-nucleotidase: R615_02305; 5'-nucleotidase / UDP-sugar diphosphatase: R615_06455.
- dGMP <=> dGDP. ATP + dGMP <=> ADP + dGDP (R02090, EC 2.7.4.8). Catalysed by guanylate kinase: R615_00885.
- N6-Succino-2-amino-2'-deoxyadenylate => dZMP. N6-Succino-2-amino-2'-deoxyadenylate <=> dZMP + Fumarate (R12851, EC 4.3.2.2). Catalysed by adenylosuccinate lyase: R615_08140.
- dZMP => dZDP. dZMP + ATP <=> dZDP + ADP (R12852, EC 2.7.4.8). Catalysed by guanylate kinase: R615_00885.
- dZDP => dZTP. dZDP + ATP <=> dZTP + ADP (R12853, EC 2.7.4.6). Catalysed by nucleoside-diphosphate kinase: R615_12645.
- dGTP => Deoxyguanosine. dGTP + H2O <=> Deoxyguanosine + Triphosphate (R01856, EC 3.1.5.1). Catalysed by dGTPase: R615_11900.
- GTP => GMP. GTP + H2O <=> GMP + Diphosphate (R00426, EC 3.6.1.9). Catalysed by nucleoside triphosphate diphosphatase: R615_12725.
- GTP => Guanosine 3'-diphosphate 5'-triphosphate. ATP + GTP <=> AMP + Guanosine 3'-diphosphate 5'-triphosphate (R00429, EC 2.7.6.5). Catalysed by GTP pyrophosphokinase: R615_12730; GTP diphosphokinase / guanosine-3',5'-bis(diphosphate) 3'-diphosphatase: R615_00875.
- Guanosine 3'-diphosphate 5'-triphosphate <=> Guanosine 3',5'-bis(diphosphate). Guanosine 3'-diphosphate 5'-triphosphate + H2O <=> Guanosine 3',5'-bis(diphosphate) + Orthophosphate (R03409, EC 3.6.1.11, 3.6.1.40). Catalysed by exopolyphosphatase / guanosine-5'-triphosphate,3'-diphosphate pyrophosphatase: R615_16660.
- Guanosine 3',5'-bis(diphosphate) <=> GDP. Guanosine 3',5'-bis(diphosphate) + H2O <=> GDP + Diphosphate (R00336, EC 3.1.7.2). Catalysed by GTP diphosphokinase / guanosine-3',5'-bis(diphosphate) 3'-diphosphatase: R615_00875.
- GTP => 3',5'-Cyclic GMP. GTP <=> 3',5'-Cyclic GMP + Diphosphate (R00434, EC 4.6.1.1). Catalysed by adenylate cyclase: R615_10630, R615_02260, R615_02365, R615_08055; adenylate cyclase, class 1: R615_01200.
- IDP <=> ITP. ATP + IDP <=> ADP + ITP (R00722, EC 2.7.4.6). Catalysed by nucleoside-diphosphate kinase: R615_12645.
- ITP => IMP. ITP + H2O <=> IMP + Diphosphate (R00720, EC 3.6.1.66). Catalysed by XTP/dITP diphosphohydrolase: R615_16530; nucleoside triphosphate diphosphatase: R615_12725.
- ADP-ribose => D-Ribose 5-phosphate. ADP-ribose + H2O <=> AMP + D-Ribose 5-phosphate (R01054, EC 3.6.1.13, 3.6.1.-). Catalysed by ADP-ribose diphosphatase: R615_11860, R615_00150; ADP compounds hydrolase: R615_17000.
- alpha-D-Ribose 1-phosphate <=> D-Ribose 5-phosphate (R01057, EC 5.4.2.2). Catalysed by phosphoglucomutase: R615_08860; phosphomannomutase / phosphoglucomutase: R615_00930.
- XTP => Xanthosine 5'-phosphate. XTP + H2O <=> Xanthosine 5'-phosphate + Diphosphate (R02720, EC 3.6.1.66). Catalysed by XTP/dITP diphosphohydrolase: R615_16530.
- dIDP <=> dITP. ATP + dIDP <=> ADP + dITP (R03530, EC 2.7.4.6). Catalysed by nucleoside-diphosphate kinase: R615_12645.
- dITP => 2'-Deoxyinosine 5'-phosphate. dITP + H2O <=> 2'-Deoxyinosine 5'-phosphate + Diphosphate (R03531, EC 3.6.1.66). Catalysed by XTP/dITP diphosphohydrolase: R615_16530.
- 2',3'-Cyclic AMP => 3'-AMP. 2',3'-Cyclic AMP + H2O <=> 3'-AMP (R03537, EC 3.1.4.16). Catalysed by 2',3'-cyclic-nucleotide 2'-phosphodiesterase / 3'-nucleotidase: R615_03505.
- 3'-AMP => Adenosine. 3'-AMP + H2O <=> Adenosine + Orthophosphate (R01562, EC 3.1.3.6). Catalysed by 2',3'-cyclic-nucleotide 2'-phosphodiesterase / 3'-nucleotidase: R615_03505; 5'/3'-nucleotidase: R615_02305.
- 2',3'-Cyclic GMP => Guanosine 3'-phosphate. 2',3'-Cyclic GMP + H2O <=> Guanosine 3'-phosphate (R05135, EC 3.1.4.16). Catalysed by 2',3'-cyclic-nucleotide 2'-phosphodiesterase / 3'-nucleotidase: R615_03505.
- Guanosine 3'-phosphate => Guanosine. Guanosine 3'-phosphate + H2O <=> Guanosine + Orthophosphate (R02148, EC 3.1.3.6). Catalysed by 2',3'-cyclic-nucleotide 2'-phosphodiesterase / 3'-nucleotidase: R615_03505; 5'/3'-nucleotidase: R615_02305.
- Sulfate => Adenylyl sulfate. ATP + Sulfate <=> Diphosphate + Adenylyl sulfate (R00529, EC 2.7.7.4). Catalysed by sulfate adenylyltransferase subunit 1: R615_11055; sulfate adenylyltransferase subunit 2: R615_11050, R615_17400.
- Adenylyl sulfate => 3'-Phosphoadenylyl sulfate. ATP + Adenylyl sulfate <=> ADP + 3'-Phosphoadenylyl sulfate (R00509, EC 2.7.1.25). Catalysed by adenylylsulfate kinase: R615_04820.

Name of this pathway: Purine metabolism - Thalassolituus oleivorans R6-15
KEGG pathway tor00230
Class: Metabolism > Nucleotide metabolism

Modules complete in this genome:
- De novo purine biosynthesis, PRPP + glutamine => IMP (M00048)
- Adenine ribonucleotide biosynthesis, IMP => ADP,ATP (M00049)
- Guanine ribonucleotide biosynthesis, IMP => GDP,GTP (M00050)
- Deoxyribonucleotide biosynthesis, ADP/GDP/CDP/UDP => dATP/dGTP/dCTP/dUTP (M00053)
- PRPP biosynthesis, ribose-5P => PRPP (M00005)
- Guanine ribonucleotide degradation, GMP => Urate (M00959)
- Adenine ribonucleotide degradation, AMP => Urate (M00958)
